Phenylalanine metabolism in Prevotella denticola F0289
Subsystem of 767031.3 (emmamglass/PATHGENN), a genome-scale metabolic model of Prevotella denticola F0289. It holds 9 reactions and 11 genes.
The model file names no subsystems; reactions are grouped by the subsystem or pathway that their identifiers have in BiGG, VMH, KEGG or MetaCyc, so a group may be only a fragment of its pathway.
The model names genes by KEGG entries, such as aalg:AREALGSMS7_02917. These are probably homologs, not this organism's own genes.

1. 3-oxo-5,6-dehydrosuberyl-CoA thiolase (rxn38535_c), EC 2.3.1.16
   (5Z)-7-carboxy-3-oxohept-5-enoyl-CoA + CoA ⇌ 5-Carboxy-2-pentenoyl-CoA + Acetyl-CoA  (cytosol)
   Genes: aalg:AREALGSMS7_02917

2. 2-(1,2-Epoxy-1,2-Dihydrophenyl)Acetyl-Coa Isomerase (rxn16678_c), EC 5.3.3.18
   2-Oxepin-2(3H)-ylideneacetyl-CoA → 2-(1,2-Epoxy-1,2-dihydrophenyl)acetyl-CoA  (cytosol)
   Genes: aalg:AREALGSMS7_02917

3. trans-Cinnamate,NADH:oxygen oxidoreductase (2,3-hydroxylating) (rxn04598_c), EC 1.14.12.19
   (E)-Cinnamate + NADH + O2 + H+ → cis-3-(3-Carboxyethenyl)-3,5-cyclohexadiene-1,2-diol + NAD  (cytosol)
   Genes: pcon:B0A89_04345

4. 3-phenylpropanoate,NADH:oxygen oxidoreductase (2,3-hydroxylating) (rxn04597_c), EC 1.14.12.19
   Phenylpropanoate + NADH + O2 + H+ → cis-3-(3-carboxyethyl)-3,5-cyclohexadiene-1,2-diol + NAD  (cytosol)
   Genes: pcon:B0A89_04345

5. Caffeoyl-CoA O-methyltransferase (rxn33688_c), EC 2.1.1.104
   Caffeoyl-CoA + S-Adenosyl-L-methionine ⇌ S-Adenosyl-homocysteine + Feruloyl-CoA + H+  (cytosol)
   Genes: pdn:HMPREF9137_0443

6. Phenylalanine Transaminase (rxn38254_c), EC 2.6.1.1, 2.6.1.5, 2.6.1.57
   L-Glutamate + Phenylpyruvate ⇌ 2-Oxoglutarate + L-Phenylalanine  (cytosol)
   Genes: pdn:HMPREF9137_2315 or pdn:HMPREF9137_1979 or mdv:C5Q96_00430 or pdn:HMPREF9137_2312

7. 2-phenylacetamide amidohydrolase (rxn32389_c), EC 3.5.1.4
   2-Phenylacetamide + H2O + H+ ⇌ NH3 + PACT  (cytosol)
   Genes: lagg:B0E33_10030

8. Phenylacetate-Coa Ligase (rxn30045_c), EC 6.2.1.30
   PACT + ATP + CoA → Phenylacetyl-CoA + PPi + AMP + 2 H+  (cytosol)
   Genes: dba:Dbac_1405 or dwd:DSCW_47150

9. Phenylacetyl-Coa:Oxygen Oxidoreductase (1,2-Epoxidizing) (rxn16679_c), EC 1.14.13.149
   NADPH + O2 + H+ + Phenylacetyl-CoA → H2O + NADP + 2-(1,2-Epoxy-1,2-dihydrophenyl)acetyl-CoA  (cytosol)
   Genes: far:ABE41_003835

Genes: aalg:AREALGSMS7_02917, pcon:B0A89_04345, dba:Dbac_1405, dwd:DSCW_47150, pdn:HMPREF9137_0443, pdn:HMPREF9137_2315, pdn:HMPREF9137_1979, mdv:C5Q96_00430, pdn:HMPREF9137_2312, lagg:B0E33_10030, far:ABE41_003835